One subsystem of Path2Models BMID000000142796, a genome-scale metabolic model of Campylobacter jejuni subsp. jejuni NCTC 11168-BN148: 3 reactions and 3 genes.
The model assigns no subsystems; reactions are grouped by the KEGG pathway of their KEGG reaction, so a group may be only a fragment of its pathway. Arrows are two-way because the pipeline did not curate directions.

1. alpha-D-Glucose 1-phosphate 1,6-phosphomutase, EC 5.4.2.10, 5.4.2.2, 5.4.2.5, 5.4.2.6, 5.4.2.8
   alpha-D-glucose 6-phosphate(2-) ⇌ alpha-D-glucose 1-phosphate(2-)  (intracellular)
   Genes: BN148_1407c

2. UTP:alpha-D-glucose-1-phosphate uridylyltransferase, EC 2.7.7.9
   H(+) + diphosphate(3-) + UDP-D-glucose(2-) ⇌ H(+) + UTP (3-) + alpha-D-glucose 1-phosphate(2-)  (intracellular)
   Genes: BN148_1536c

3. UDP-glucose 4-epimerase, EC 5.1.3.2
   UDP-D-glucose(2-) ⇌ UDP-alpha-D-galactose  (intracellular)
   Genes: BN148_1131c

Genes: BN148_1407c, BN148_1536c, BN148_1131c

Subsystem: Galactose metabolism